One subsystem of Path2Models BMID000000141443, a genome-scale metabolic model of Neisseria meningitidis serogroup C / serotype 2a (strain ATCC 700532 / FAM18): 9 reactions and 14 genes.
The model assigns no subsystems; reactions are grouped by the KEGG pathway of their KEGG reaction, so a group may be only a fragment of its pathway. Arrows are two-way because the pipeline did not curate directions.

- beta-D-fructofuranose 6-phosphate(2-) <=> alpha-D-glucose 6-phosphate(2-) in the intracellular. alpha-D-Glucose 6-phosphate ketol-isomerase (EC 5.3.1.9), encoded by NMC1326 or NMC1837 or MetaCyc_GJDX_1260_MONOMER or MetaCyc_GJDX_1734_MONOMER.
- alpha-D-glucose 6-phosphate(2-) <=> alpha-D-glucose 1-phosphate(2-) in the intracellular. alpha-D-Glucose 1-phosphate 1,6-phosphomutase (EC 5.4.2.10, 5.4.2.2, 5.4.2.5, 5.4.2.6, 5.4.2.8), encoded by NMC0743 or MetaCyc_GJDX_727_MONOMER.
- H(+) + diphosphate(3-) + UDP-D-glucose(2-) <=> H(+) + UTP (3-) + alpha-D-glucose 1-phosphate(2-) in the intracellular. UTP:alpha-D-glucose-1-phosphate uridylyltransferase (EC 2.7.7.9), encoded by NMC0581 or MetaCyc_GJDX_566_MONOMER.
- H(+) + alpha-D-glucose 6-phosphate(2-) + ADP <=> ATP + alpha-D-glucose in the intracellular. ATP:alpha-D-glucose 6-phosphotransferase (EC 2.7.1.1, 2.7.1.2), encoded by NMC1329.
- H2O + alpha-D-glucose 6-phosphate(2-) <=> phosphate + alpha-D-glucose in the intracellular. alpha-D-Glucose 6-phosphate phosphohydrolase (EC 3.1.3.9), encoded by NMC1329.
- sucrose + H2O <=> beta-D-fructofuranose + alpha-D-glucose in the intracellular. sucrose alpha-glucohydrolase (EC 3.2.1.20, 3.2.1.21, 3.2.1.22, 3.2.1.26, 3.2.1.48), encoded by MetaCyc_GJDX_287_MONOMER or MetaCyc_GJDX_1764_MONOMER.
- H(+) + ADP + beta-D-fructofuranose 6-phosphate(2-) <=> beta-D-fructofuranose + ATP in the intracellular. ATP:D-fructose 6-phosphotransferase (EC 2.7.1.1, 2.7.1.4), no gene assigned.
- maltose + phosphate <=> D-glucopyranose + beta-D-glucose 1-phosphate(2-) in the intracellular. Maltose:phosphate 1-beta-D-glucosyltransferase (EC 2.4.1.8), encoded by NMC1777.
- beta-D-glucose 1-phosphate(2-) <=> beta-D-glucose 6-phosphate(2-) in the intracellular. beta-D-Glucose 1-phosphate 1,6-phosphomutase (EC 5.4.2.6), encoded by NMC1776 or MetaCyc_GJDX_1675_MONOMER.

Genes: NMC1326, NMC1837, MetaCyc_GJDX_1260_MONOMER, MetaCyc_GJDX_1734_MONOMER, NMC0743, MetaCyc_GJDX_727_MONOMER, NMC1329, NMC0581, MetaCyc_GJDX_566_MONOMER, NMC1776, MetaCyc_GJDX_1675_MONOMER, NMC1777, MetaCyc_GJDX_287_MONOMER, MetaCyc_GJDX_1764_MONOMER

Subsystem: Starch and sucrose metabolism